# Cardiolipin Biosynthesis CL(18:3(6Z,9Z,12Z)/20:3(8Z,11Z,14Z)/20:3(8Z,11Z,14Z)/20:4(8Z,11Z,14Z,17Z)) (SMP0086491, PW087510)

Organism: Caenorhabditis elegans
Category: Metabolic

## Reactions
1. NADH + Dihydroxyacetone phosphate + Hydrogen Ion => NAD + Glycerol 3-phosphate; catalysed by Glycerol-3-phosphate dehydrogenase [NAD(+)], cytoplasmic (gpdh-2)
2. gamma-Linolenoyl-CoA + Glycerol 3-phosphate => Coenzyme A + LPA(18:3(6Z,9Z,12Z)/0:0); catalysed by Probable glycerol-3-phosphate acyltransferase, mitochondrial (acl-6)
3. Dihomo-gamma-Linolenoyl-CoA + LPA(18:3(6Z,9Z,12Z)/0:0) => Coenzyme A + PA(18:3(6Z,9Z,12Z)/20:3(8Z,11Z,14Z)); catalysed by Putative 1-acyl-sn-glycerol-3-phosphate acyltransferase acl-1 (acl-1)
4. Transport: PA(18:3(6Z,9Z,12Z)/20:3(8Z,11Z,14Z)) [Mitochondrial Outer Membrane] => PA(18:3(6Z,9Z,12Z)/20:3(8Z,11Z,14Z)) [Mitochondrial Inner Membrane]
5. PA(18:3(6Z,9Z,12Z)/20:3(8Z,11Z,14Z)) + Cytidine triphosphate => Pyrophosphate + CDP-DG(18:3(6Z,9Z,12Z)/20:3(8Z,11Z,14Z)); catalysed by Phosphatidate cytidylyltransferase (cdgs-1); EC 2.7.7.41
6. CDP-DG(18:3(6Z,9Z,12Z)/20:3(8Z,11Z,14Z)) + Glycerol 3-phosphate => Cytidine monophosphate + PGP(18:3(6Z,9Z,12Z)/20:3(8Z,11Z,14Z)); catalysed by CDP-diacylglycerol--glycerol-3-phosphate 3-phosphatidyltransferase (pgs-1); EC 2.7.8.5
7. Water + PGP(18:3(6Z,9Z,12Z)/20:3(8Z,11Z,14Z)) => PG(18:3(6Z,9Z,12Z)/20:3(8Z,11Z,14Z)) + Phosphate; catalysed by Uncharacterized protein (F13D11.3)
8. CDP-DG(20:3(8Z,11Z,14Z)/20:4(8Z,11Z,14Z,17Z)) + PG(18:3(6Z,9Z,12Z)/20:3(8Z,11Z,14Z)) => Cytidine monophosphate + CL(18:3(6Z,9Z,12Z)/20:3(8Z,11Z,14Z)/20:3(8Z,11Z,14Z)/20:4(8Z,11Z,14Z,17Z)); catalysed by Probable cardiolipin synthase (CMP-forming) (crls-1)

## Linked pathways
Glycolysis via Dihydroxyacetone phosphate

## Proteins
Probable glycerol-3-phosphate dehydrogenase 2 (gpdh-2, P34517); Probable cardiolipin synthase (CMP-forming) (crls-1, O01916); Uncharacterized protein (F13D11.3, Q19388); CDP-diacylglycerol--glycerol-3-phosphate 3-phosphatidyltransferase (pgs-1, Q9BL79); Phosphatidate cytidylyltransferase (cdgs-1, P53439); Putative 1-acyl-sn-glycerol-3-phosphate acyltransferase acl-1 (acl-1, Q93841); Probable glycerol-3-phosphate acyltransferase, mitochondrial (acl-6, Q22949)

## Metabolites
CDP-DG(18:3(6Z,9Z,12Z)/20:3(8Z,11Z,14Z)); CDP-DG(20:3(8Z,11Z,14Z)/20:4(8Z,11Z,14Z,17Z)); CL(18:3(6Z,9Z,12Z)/20:3(8Z,11Z,14Z)/20:3(8Z,11Z,14Z)/20:4(8Z,11Z,14Z,17Z)); Coenzyme A; Cytidine monophosphate; Cytidine triphosphate; Dihomo-gamma-Linolenoyl-CoA; Dihydroxyacetone phosphate; Glycerol 3-phosphate; Hydrogen Ion; LPA(18:3(6Z,9Z,12Z)/0:0); NAD; NADH; PA(18:3(6Z,9Z,12Z)/20:3(8Z,11Z,14Z)); PG(18:3(6Z,9Z,12Z)/20:3(8Z,11Z,14Z)); PGP(18:3(6Z,9Z,12Z)/20:3(8Z,11Z,14Z)); Phosphate; Pyrophosphate; Water; gamma-Linolenoyl-CoA

## Description
Cardiolipin (CL) is an important component of the inner mitochondrial membrane where it constitutes about 20% of the total lipid composition. It is essential for the optimal function of numerous enzymes that are involved in mitochondrial energy metabolism (Wikipedia). Cardiolipin biosynthesis occurs mainly in the mitochondria, but there also exists an alternative synthesis route for CDP-diacylglycerol that takes place in the endoplasmic reticulum. This second route may supplement this pathway. All membrane-localized enzymes are coloured dark green in the image. First, dihydroxyacetone phosphate (or glycerone phosphate) from glycolysis is used by the cytosolic enzyme glycerol-3-phosphate dehydrogenase [NAD(+)] to synthesize sn-glycerol 3-phosphate. Second, the mitochondrial outer membrane enzyme glycerol-3-phosphate acyltransferase esterifies an acyl-group to the sn-1 position of sn-glycerol 3-phosphate to form 1-acyl-sn-glycerol 3-phosphate (lysophosphatidic acid or LPA). Third, the enzyme 1-acyl-sn-glycerol-3-phosphate acyltransferase converts LPA into phosphatidic acid (PA or 1,2-diacyl-sn-glycerol 3-phosphate) by esterifying an acyl-group to the sn-2 position of the glycerol backbone. PA is then transferred to the inner mitochondrial membrane to continue cardiolipin synthesis. Fourth, magnesium-dependent phosphatidate cytidylyltransferase catalyzes the conversion of PA into CDP-diacylglycerol. Fifth, CDP-diacylglycerol--glycerol-3-phosphate 3-phosphatidyltransferase synthesizes phosphatidylglycerophosphate (PGP). Sixth, phosphatidylglycerophosphatase and protein-tyrosine phosphatase dephosphorylates PGP to form phosphatidylglycerol (PG). Last, cardiolipin synthase catalyzes the synthesis of cardiolipin by transferring a phosphatidyl group from a second CDP-diacylglycerol to PG.